One subsystem of BPE_RA9 (Devlin-Moyer/macaw), a genome-scale metabolic model of an organism or community that the file does not name: 6 reactions and 7 genes.

1. aspartate semialdehyde dehydrogenase;aspartate-semialdehyde dehydrogenase;aspartate-beta-semialdehyde dehydrogenase, EC 1.2.1.11
   L-aspartate-semialdehyde + NADP+ + phosphate ⇌ L-aspartyl-4-phosphate + NADPH + H+  (system)
   Genes: BP1484

2. aspartate kinase;aspartokinase, EC 2.7.2.4
   ATP + L-aspartate ⇌ ADP + L-aspartyl-4-phosphate  (system)
   Genes: BP1913

3. 4-hydroxy-tetrahydrodipicolinate synthase, EC 4.3.3.7
   L-aspartate-semialdehyde + pyruvate → (2S,4S)-4-hydroxy-2,3,4,5-tetrahydrodipicolinate + H+ + H2O  (system)
   Genes: BP1570 or BP3687
   Evidence: PMID 20503968

4. 4-hydroxy-tetrahydrodipicolinate reductase, EC 1.17.1.8
   (2S,4S)-4-hydroxy-2,3,4,5-tetrahydrodipicolinate + NADPH + H+ → (S)-2,3,4,5-tetrahydrodipicolinate + NADP+ + H2O  (system)
   Genes: BP2509
   Evidence: PMID 4378965

5. diaminopimelate epimerase, EC 5.1.1.7
   L,L-diaminopimelate ⇌ meso-diaminopimelate  (system)
   Genes: BP3074

6. diaminopimelate decarboxylase, EC 4.1.1.20
   meso-diaminopimelate + H+ → CO2 + L-lysine  (system)
   Genes: BP3653

Genes: BP1484, BP3653, BP1913, BP2509, BP1570, BP3687, BP3074

Subsystem: L-lysine biosynthesis II